Rhizobium_leguminosarum_bv._viciae_3841_SEED_model (yw595/SEED): Pyruvate metabolism II: acetyl-CoA, acetogenesis from pyruvate
Organism: Rhizobium johnstonii 3841
5 reactions and 18 genes.

- Acetyl-CoA + Dihydrolipoamide <=> CoA + S-Acetyldihydrolipoamide in the cytosol. acetyl-CoA:enzyme N6-(dihydrolipoyl)lysine S-acetyltransferase (EC 2.3.1.12), encoded by (peg.2324) or (peg.4952) or (peg.4953).
- Lipoamide + 2-Hydroxyethyl-ThPP <=> TPP + S-Acetyldihydrolipoamide in the cytosol. 2-(alpha-Hydroxyethyl)thiamine diphosphate:lipoamide (EC 1.2.4.1), encoded by peg.2322 and peg.2323.
- Pyruvate + TPP + H+ => CO2 + 2-Hydroxyethyl-ThPP in the cytosol. pyruvate:thiamin diphosphate acetaldehydetransferase (EC 1.2.4.1), encoded by (peg.2322 and peg.2323) or (peg.3348 and peg.3349).
- H2O + NAD + Acetaldehyde => NADH + Acetate + 2 H+ in the cytosol. Acetaldehyde:NAD+ oxidoreductase (EC 1.2.1.5), encoded by (peg.336) or (peg.3453) or (peg.4406) or (peg.5243) or (peg.5263) or (peg.6205) or (peg.6228) or (peg.6330) or (peg.6555) or (peg.6743).
- H2O + Acetylphosphate => Phosphate + Acetate + 2 H+ in the cytosol. Acetyl phosphate phosphohydrolase (EC 3.6.1.7), encoded by peg.2786.

Genes: peg.2322, peg.2323, peg.3348, peg.3349, peg.2324, peg.4952, peg.4953, peg.336, peg.3453, peg.4406, peg.5243, peg.5263, peg.6205, peg.6228, peg.6330, peg.6555, peg.6743, peg.2786